Metabolic pathways - Klebsiella michiganensis M1 (part 4 of 11)
KEGG pathway kom01100
Organism: Klebsiella michiganensis M1 (Prokaryotes > Bacteria > Enterobacteria > Klebsiella)
Genes are placed on KEGG's reference pathway by orthology. The organism may not use every step.

PreQ1 biosynthesis, GTP => 7-Aminomethyl-7-deazaguanine (module M00988, complete in this genome):
Step 5: 7,8-Dihydroneopterin 3'-triphosphate <=> 6-Carboxy-5,6,7,8-tetrahydropterin. 7,8-Dihydroneopterin 3'-triphosphate + H2O <=> 6-Carboxy-5,6,7,8-tetrahydropterin + Acetaldehyde + Triphosphate (R09959, EC 4.1.2.50). Catalysed by 6-pyruvoyltetrahydropterin/6-carboxytetrahydropterin synthase: HR38_27250.
Step 6: 6-Carboxy-5,6,7,8-tetrahydropterin <=> 7-Carboxy-7-carbaguanine. 6-Carboxy-5,6,7,8-tetrahydropterin <=> 7-Carboxy-7-carbaguanine + Ammonia (R10002, EC 4.3.99.3). Catalysed by 7-carboxy-7-deazaguanine synthase: HR38_27255.
Step 7: 7-Carboxy-7-carbaguanine <=> 7-Cyano-7-carbaguanine. 2 ATP + Ammonia + 7-Carboxy-7-carbaguanine <=> 2 AMP + 2 Diphosphate + 7-Cyano-7-carbaguanine (R09978, EC 6.3.4.20). Catalysed by 7-cyano-7-deazaguanine synthase: HR38_11530.
Step 8: 7-Cyano-7-carbaguanine <=> 7-Aminomethyl-7-carbaguanine. 7-Aminomethyl-7-carbaguanine + 2 NADP+ <=> 7-Cyano-7-carbaguanine + 2 NADPH + 2 H+ (R07605, EC 1.7.1.13). Catalysed by 7-cyano-7-deazaguanine reductase: queF (HR38_27340).

Shikimate pathway, phosphoenolpyruvate + erythrose-4P => chorismate (module M00022, complete in this genome):
Step 1: Phosphoenolpyruvate + D-Erythrose 4-phosphate <=> 2-Dehydro-3-deoxy-D-arabino-heptonate 7-phosphate. Phosphoenolpyruvate + D-Erythrose 4-phosphate + H2O <=> 2-Dehydro-3-deoxy-D-arabino-heptonate 7-phosphate + Orthophosphate (R01826, EC 2.5.1.54). Catalysed by 3-deoxy-7-phosphoheptulonate synthase: HR38_13565, HR38_21155, HR38_25830.
Step 2: 2-Dehydro-3-deoxy-D-arabino-heptonate 7-phosphate <=> 3-Dehydroquinate. 2-Dehydro-3-deoxy-D-arabino-heptonate 7-phosphate <=> 3-Dehydroquinate + Orthophosphate (R03083, EC 4.2.3.4). Catalysed by 3-dehydroquinate synthase: aroB (HR38_03175).
Step 3: 3-Dehydroquinate <=> 3-Dehydroshikimate. 3-Dehydroquinate <=> 3-Dehydroshikimate + H2O (R03084, EC 4.2.1.10). Catalysed by 3-dehydroquinate dehydratase I: HR38_09550.
Step 4: 3-Dehydroshikimate <=> Shikimate. Shikimate + NADP+ <=> 3-Dehydroshikimate + NADPH + H+ (R02413, EC 1.1.1.25). Catalysed by shikimate dehydrogenase: HR38_02755.
Step 5: Shikimate <=> Shikimate 3-phosphate. ATP + Shikimate <=> ADP + Shikimate 3-phosphate (R02412, EC 2.7.1.71). Catalysed by shikimate kinase: aroK (HR38_03180), HR38_11165.
Step 6: Shikimate 3-phosphate <=> 5-O-(1-Carboxyvinyl)-3-phosphoshikimate. Phosphoenolpyruvate + Shikimate 3-phosphate <=> Orthophosphate + 5-O-(1-Carboxyvinyl)-3-phosphoshikimate (R03460, EC 2.5.1.19). Catalysed by 3-phosphoshikimate 1-carboxyvinyltransferase: HR38_14520.
Step 7: 5-O-(1-Carboxyvinyl)-3-phosphoshikimate <=> Chorismate. 5-O-(1-Carboxyvinyl)-3-phosphoshikimate <=> Chorismate + Orthophosphate (R01714, EC 4.2.3.5). Catalysed by chorismate synthase: HR38_24765.

Pyridoxal phosphate biosynthesis, erythrose-4P => pyridoxal-P (module M00124, complete in this genome):
Step 1: D-Erythrose 4-phosphate <=> 4-Phospho-D-erythronate. D-Erythrose 4-phosphate + NAD+ + H2O <=> 4-Phospho-D-erythronate + NADH + H+ (R01825, EC 1.2.1.72). Catalysed by D-erythrose 4-phosphate dehydrogenase: gapA (HR38_00960).
Step 2: 4-Phospho-D-erythronate <=> 2-Oxo-3-hydroxy-4-phosphobutanoate. 4-Phospho-D-erythronate + NAD+ <=> 2-Oxo-3-hydroxy-4-phosphobutanoate + NADH + H+ (R04210, EC 1.1.1.290). Catalysed by erythronate-4-phosphate dehydrogenase: HR38_24720.
Step 3: 2-Oxo-3-hydroxy-4-phosphobutanoate <=> O-Phospho-4-hydroxy-L-threonine. O-Phospho-4-hydroxy-L-threonine + 2-Oxoglutarate <=> 2-Oxo-3-hydroxy-4-phosphobutanoate + L-Glutamate (R05085, EC 2.6.1.52). Catalysed by phosphoserine aminotransferase: HR38_14515.
Step 4: O-Phospho-4-hydroxy-L-threonine <=> 2-Amino-3-oxo-4-phosphonooxybutyrate. O-Phospho-4-hydroxy-L-threonine + NAD+ <=> 2-Amino-3-oxo-4-phosphonooxybutyrate + NADH + H+ (R05681, EC 1.1.1.262). Catalysed by 4-hydroxythreonine-4-phosphate dehydrogenase: pdxA (HR38_09430).
Step 5: 2-Amino-3-oxo-4-phosphonooxybutyrate <=> 3-Amino-2-oxopropyl phosphate. 2-Amino-3-oxo-4-phosphonooxybutyrate <=> 3-Amino-2-oxopropyl phosphate + CO2 (R07406, EC 1.1.1.262). Catalysed by 4-hydroxythreonine-4-phosphate dehydrogenase: pdxA.
Step 6: 3-Amino-2-oxopropyl phosphate <=> Pyridoxine phosphate. 3-Amino-2-oxopropyl phosphate + 1-Deoxy-D-xylulose 5-phosphate <=> Pyridoxine phosphate + Orthophosphate + 2 H2O (R05838, EC 2.6.99.2). Catalysed by pyridoxine 5-phosphate synthase: HR38_25650.
Step 7: Pyridoxine phosphate <=> Pyridoxal phosphate. Pyridoxine phosphate + Oxygen <=> Hydrogen peroxide + Pyridoxal phosphate (R00278, EC 1.4.3.5). Catalysed by pyridoxamine 5'-phosphate oxidase: HR38_20335.

UDP-MurNAc biosynthesis, Fru-6P => UDP-MurNAc (module M00995, complete in this genome):
Step 1: D-Fructose 6-phosphate <=> D-Glucosamine 6-phosphate. L-Glutamine + D-Fructose 6-phosphate <=> L-Glutamate + D-Glucosamine 6-phosphate (R00768, EC 2.6.1.16). Catalysed by glutamine---fructose-6-phosphate transaminase (isomerizing): HR38_05170.
Step 2: D-Glucosamine 6-phosphate <=> alpha-D-Glucosamine 1-phosphate. alpha-D-Glucosamine 1-phosphate <=> D-Glucosamine 6-phosphate (R02060, EC 5.4.2.10). Catalysed by phosphoglucosamine mutase: glmM (HR38_02240).
Step 3: alpha-D-Glucosamine 1-phosphate <=> N-Acetyl-alpha-D-glucosamine 1-phosphate. Acetyl-CoA + alpha-D-Glucosamine 1-phosphate <=> CoA + N-Acetyl-alpha-D-glucosamine 1-phosphate (R05332, EC 2.3.1.157). Catalysed by bifunctional UDP-N-acetylglucosamine pyrophosphorylase / glucosamine-1-phosphate N-acetyltransferase: glmU (HR38_05175).
Step 4: N-Acetyl-alpha-D-glucosamine 1-phosphate <=> UDP-N-acetyl-alpha-D-glucosamine. UTP + N-Acetyl-alpha-D-glucosamine 1-phosphate <=> Diphosphate + UDP-N-acetyl-alpha-D-glucosamine (R00416, EC 2.7.7.23). Catalysed by bifunctional UDP-N-acetylglucosamine pyrophosphorylase / glucosamine-1-phosphate N-acetyltransferase: glmU.
Step 5: UDP-N-acetyl-alpha-D-glucosamine <=> UDP-N-acetyl-3-(1-carboxyvinyl)-D-glucosamine. Phosphoenolpyruvate + UDP-N-acetyl-alpha-D-glucosamine <=> UDP-N-acetyl-3-(1-carboxyvinyl)-D-glucosamine + Orthophosphate (R00660, EC 2.5.1.7). Catalysed by UDP-N-acetylglucosamine 1-carboxyvinyltransferase: HR38_02305.
Step 6: UDP-N-acetyl-3-(1-carboxyvinyl)-D-glucosamine <=> UDP-N-acetylmuramate. UDP-N-acetylmuramate + NAD+ <=> UDP-N-acetyl-3-(1-carboxyvinyl)-D-glucosamine + NADH + H+ (R03191, EC 1.3.1.98). Catalysed by UDP-N-acetylmuramate dehydrogenase: murB (HR38_06490). Alternatively: UDP-N-acetylmuramate + NADP+ <=> UDP-N-acetyl-3-(1-carboxyvinyl)-D-glucosamine + NADPH + H+ (R03192, EC 1.3.1.98). Catalysed by UDP-N-acetylmuramate dehydrogenase: murB.

Tryptophan biosynthesis, chorismate => tryptophan (module M00023, complete in this genome):
Step 1: Chorismate <=> Anthranilate. Chorismate + Ammonia <=> Anthranilate + Pyruvate + H2O (R00985, EC 4.1.3.27). Catalysed by anthranilate synthase component I: HR38_16635; anthranilate synthase/phosphoribosyltransferase: HR38_16630. Alternatively: Chorismate + L-Glutamine <=> Anthranilate + Pyruvate + L-Glutamate (R00986, EC 4.1.3.27). Catalysed by anthranilate synthase component I: HR38_16635; anthranilate synthase/phosphoribosyltransferase: HR38_16630.
Step 2: Anthranilate <=> N-(5-Phospho-D-ribosyl)anthranilate. N-(5-Phospho-D-ribosyl)anthranilate + Diphosphate <=> Anthranilate + 5-Phospho-alpha-D-ribose 1-diphosphate (R01073, EC 2.4.2.18). Catalysed by anthranilate synthase/phosphoribosyltransferase: HR38_16630.
Step 3: N-(5-Phospho-D-ribosyl)anthranilate <=> 1-(2-Carboxyphenylamino)-1-deoxy-D-ribulose 5-phosphate (R03509, EC 5.3.1.24). Catalysed by indole-3-glycerol phosphate synthase / phosphoribosylanthranilate isomerase: HR38_16625.
Step 4: 1-(2-Carboxyphenylamino)-1-deoxy-D-ribulose 5-phosphate <=> Indoleglycerol phosphate. 1-(2-Carboxyphenylamino)-1-deoxy-D-ribulose 5-phosphate <=> Indoleglycerol phosphate + CO2 + H2O (R03508, EC 4.1.1.48). Catalysed by indole-3-glycerol phosphate synthase / phosphoribosylanthranilate isomerase: HR38_16625.
Step 5: Indoleglycerol phosphate <=> L-Tryptophan. L-Serine + Indoleglycerol phosphate <=> L-Tryptophan + D-Glyceraldehyde 3-phosphate + H2O (R02722, EC 4.2.1.20). Catalysed by tryptophan synthase alpha chain: HR38_16615; tryptophan synthase beta chain: HR38_16620.

De novo pyrimidine biosynthesis, glutamine (+ PRPP) => UMP (module M00051, complete in this genome):
Step 1: L-Glutamine <=> Carbamoyl phosphate. 2 ATP + L-Glutamine + HCO3- + H2O <=> 2 ADP + Orthophosphate + L-Glutamate + Carbamoyl phosphate (R00575, EC 6.3.5.5). Catalysed by carbamoyl-phosphate synthase large subunit: carB (HR38_09390); carbamoyl-phosphate synthase small subunit: HR38_09385.
Step 2: Carbamoyl phosphate <=> N-Carbamoyl-L-aspartate. Carbamoyl phosphate + L-Aspartate <=> Orthophosphate + N-Carbamoyl-L-aspartate (R01397, EC 2.1.3.2). Catalysed by aspartate carbamoyltransferase catalytic subunit: HR38_08010; aspartate carbamoyltransferase regulatory subunit: HR38_08005.
Step 3: N-Carbamoyl-L-aspartate <=> (S)-Dihydroorotate. (S)-Dihydroorotate + H2O <=> N-Carbamoyl-L-aspartate (R01993, EC 3.5.2.3). Catalysed by dihydroorotase: HR38_03640, HR38_07900, HR38_15730.
Step 4: (S)-Dihydroorotate <=> Orotate. (S)-Dihydroorotate + Quinone <=> Orotate + Hydroquinone (R01868, EC 1.3.5.2). Catalysed by dihydroorotate dehydrogenase: HR38_14660.
Step 5: Orotate + 5-Phospho-alpha-D-ribose 1-diphosphate <=> Orotidine 5'-phosphate. Orotidine 5'-phosphate + Diphosphate <=> Orotate + 5-Phospho-alpha-D-ribose 1-diphosphate (R01870, EC 2.4.2.10). Catalysed by orotate phosphoribosyltransferase: pyrE (HR38_04455).
Step 6: Orotidine 5'-phosphate <=> UMP. Orotidine 5'-phosphate <=> UMP + CO2 (R00965, EC 4.1.1.23). Catalysed by orotidine-5'-phosphate decarboxylase: HR38_16730.

Glyoxylate cycle (module M00012, complete in this genome):
Step 1: Acetyl-CoA + Oxaloacetate <=> Citrate. Reaction R00351 (gltA), as in step 1 of module M00009.
Step 2: Citrate <=> cis-Aconitate. Reaction R01325 (HR38_09310, HR38_16705, HR38_09805), as in step 2 of module M00009.
Step 3: cis-Aconitate <=> Isocitrate. Reaction R01900 (HR38_09310, HR38_16705, HR38_09805), as in step 2 of module M00009.
Step 4: Isocitrate <=> Glyoxylate. Isocitrate <=> Succinate + Glyoxylate (R00479, EC 4.1.3.1). Catalysed by isocitrate/methylisocitrate lyase: HR38_06720.
Step 5: Acetyl-CoA + Glyoxylate <=> (S)-Malate. (S)-Malate + CoA <=> Acetyl-CoA + H2O + Glyoxylate (R00472, EC 2.3.3.9). Catalysed by malate synthase: HR38_06715.
Step 6: (S)-Malate <=> Oxaloacetate. Reaction R00342 (HR38_02545), as in step 10 of module M00009.

Trans-cinnamate degradation, trans-cinnamate => acetyl-CoA (module M00545, complete in this genome):
Step 1: trans-Cinnamate <=> cis-3-(3-Carboxyethenyl)-3,5-cyclohexadiene-1,2-diol. Reaction R06783. No gene is listed for this step.
Step 2: cis-3-(3-Carboxyethenyl)-3,5-cyclohexadiene-1,2-diol <=> trans-2,3-Dihydroxycinnamate. Reaction R06785. No gene is listed for this step.
Step 3: From the substrate of step 1: trans-Cinnamate <=> trans-3-Hydroxycinnamate. Reaction R06781. No gene is listed for this step.
Step 4: trans-3-Hydroxycinnamate <=> trans-2,3-Dihydroxycinnamate. trans-3-Hydroxycinnamate + Oxygen + NADH + H+ <=> trans-2,3-Dihydroxycinnamate + H2O + NAD+ (R06787, EC 1.14.13.127). Catalysed by 3-(3-hydroxy-phenyl)propionate hydroxylase: mhpA (HR38_20990).
Step 5: trans-2,3-Dihydroxycinnamate <=> 2-Hydroxy-6-ketononatrienedioate. trans-2,3-Dihydroxycinnamate + Oxygen <=> 2-Hydroxy-6-ketononatrienedioate (R06788, EC 1.13.11.16). Catalysed by 2,3-dihydroxyphenylpropionate 1,2-dioxygenase: mhpB (HR38_20985).
Step 6: 2-Hydroxy-6-ketononatrienedioate <=> 2-Hydroxy-2,4-pentadienoate. 2-Hydroxy-6-ketononatrienedioate + H2O <=> 2-Hydroxy-2,4-pentadienoate + Fumarate (R06789, EC 3.7.1.14). Catalysed by 2-hydroxy-6-oxonona-2,4-dienedioate hydrolase: HR38_20980.
Step 7: 2-Hydroxy-2,4-pentadienoate <=> 4-Hydroxy-2-oxopentanoate. 2-Hydroxy-2,4-pentadienoate + H2O <=> 4-Hydroxy-2-oxopentanoate (R02601, EC 4.2.1.80). Catalysed by 2-keto-4-pentenoate hydratase: HR38_20975.
Step 8: 4-Hydroxy-2-oxopentanoate <=> Acetaldehyde. Acetaldehyde + Pyruvate <=> 4-Hydroxy-2-oxopentanoate (R00750, EC 4.1.3.39). Catalysed by 4-hydroxy 2-oxovalerate aldolase: HR38_20965.
Step 9: Acetaldehyde <=> Acetyl-CoA. Acetaldehyde + CoA + NAD+ <=> Acetyl-CoA + NADH + H+ (R00228, EC 1.2.1.10). Catalysed by aldehyde dehydrogenase: HR38_25145; acetaldehyde dehydrogenase / alcohol dehydrogenase: HR38_21320; acetaldehyde dehydrogenase: HR38_20970.

Und-P-alpha-L-Ara4N biosynthesis, UDP-Glc => UDP-L-Ara4FN => Und-P-alpha-L-Ara4N (module M00761, complete in this genome):
Step 1: UDP-glucose <=> UDP-glucuronate. UDP-glucose + H2O + 2 NAD+ <=> UDP-glucuronate + 2 NADH + 2 H+ (R00286, EC 1.1.1.22). Catalysed by UDPglucose 6-dehydrogenase: HR38_23205.
Step 2: UDP-glucuronate <=> UDP-L-Ara4O. UDP-glucuronate + NAD+ <=> UDP-L-Ara4O + CO2 + NADH + H+ (R07658, EC 1.1.1.305). Catalysed by UDP-4-amino-4-deoxy-L-arabinose formyltransferase / UDP-glucuronic acid dehydrogenase (UDP-4-keto-hexauronic acid decarboxylating): HR38_03545.
Step 3: UDP-L-Ara4O <=> UDP-L-Ara4N. UDP-L-Ara4O + L-Glutamate <=> UDP-L-Ara4N + 2-Oxoglutarate (R07659, EC 2.6.1.87). Catalysed by UDP-4-amino-4-deoxy-L-arabinose-oxoglutarate aminotransferase: HR38_03555.
Step 4: UDP-L-Ara4N <=> UDP-L-Ara4FN. 10-Formyltetrahydrofolate + UDP-L-Ara4N <=> Tetrahydrofolate + UDP-L-Ara4FN (R07660, EC 2.1.2.13). Catalysed by UDP-4-amino-4-deoxy-L-arabinose formyltransferase / UDP-glucuronic acid dehydrogenase (UDP-4-keto-hexauronic acid decarboxylating): HR38_03545.
Step 5: UDP-L-Ara4FN <=> Undecaprenyl phosphate alpha-L-Ara4FN. UDP-L-Ara4FN + di-trans,poly-cis-Undecaprenyl phosphate <=> Undecaprenyl phosphate alpha-L-Ara4FN + UDP (R07661, EC 2.4.2.53). Catalysed by undecaprenyl-phosphate 4-deoxy-4-formamido-L-arabinose transferase: HR38_03550.
Step 6: Undecaprenyl phosphate alpha-L-Ara4FN <=> Undecaprenyl phosphate alpha-L-Ara4N. Undecaprenyl phosphate alpha-L-Ara4FN + H2O <=> Undecaprenyl phosphate alpha-L-Ara4N + Formate (R07662, EC 3.5.1.-). Catalysed by undecaprenyl phosphate-alpha-L-ara4FN deformylase: HR38_03540.

Trehalose biosynthesis, D-glucose-1P => trehalose (module M00565, complete in this genome):
Step 1: D-Glucose 1-phosphate <=> ADP-glucose. ATP + D-Glucose 1-phosphate <=> Diphosphate + ADP-glucose (R00948, EC 2.7.7.27). Catalysed by glucose-1-phosphate adenylyltransferase: glgC (HR38_03295).
Step 2: ADP-glucose <=> Amylose. ADP-glucose + Amylose <=> ADP + Amylose (R02421, EC 2.4.1.21). Catalysed by starch synthase: glgA (HR38_03290).
Step 3: Amylose <=> Starch (R02110, EC 2.4.1.18). Catalysed by 1,4-alpha-glucan branching enzyme: HR38_03305.
Step 4: Starch <=> Maltodextrin. Starch + n H2O <=> (n+1) Maltodextrin (R11261, EC 3.2.1.68). Catalysed by isoamylase: HR38_18770.
Step 5: Maltodextrin <=> 1-alpha-D-[(1->4)-alpha-D-Glucosyl](n-1)-alpha-D-glucopyranoside (R01824, EC 5.4.99.15). Catalysed by (1->4)-alpha-D-glucan 1-alpha-D-glucosylmutase: HR38_18765.
Step 6: 1-alpha-D-[(1->4)-alpha-D-Glucosyl](n-1)-alpha-D-glucopyranoside <=> alpha,alpha-Trehalose. 1-alpha-D-[(1->4)-alpha-D-Glucosyl](n-1)-alpha-D-glucopyranoside + H2O <=> alpha,alpha-Trehalose + Maltodextrin (R11256, EC 3.2.1.141). Catalysed by maltooligosyltrehalose trehalohydrolase: HR38_18760.

Pyrimidine deoxyribonucleotide biosynthesis, UDP => dTTP (module M00938, complete in this genome):
Step 1: UDP <=> dUDP. Reaction R02018 (HR38_24265, HR38_26520, HR38_24270, HR38_26525), as in step 7 of module M00053.
Step 2: dUDP <=> dUTP. Reaction R02331 (HR38_25450), as in step 8 of module M00053.
Step 3: dUTP <=> dUMP. dUTP + H2O <=> dUMP + Diphosphate (R02100, EC 3.6.1.23). Catalysed by dUTP diphosphatase: HR38_04445.
Step 4: dUMP <=> dTMP. dUMP + 5,10-Methylenetetrahydrofolate <=> Dihydrofolate + dTMP (R02101, EC 2.1.1.45). Catalysed by thymidylate synthase: HR38_00065.
Step 5: dTMP <=> dTDP. ATP + dTMP <=> ADP + dTDP (R02094, EC 2.7.4.9). Catalysed by dTMP kinase: HR38_15850.
Step 6: dTDP <=> dTTP. ATP + dTDP <=> ADP + dTTP (R02093, EC 2.7.4.6). Catalysed by nucleoside-diphosphate kinase: HR38_25450.

Ornithine biosynthesis, glutamate => ornithine (module M00028, complete in this genome):
Step 1: L-Glutamate <=> N-Acetyl-L-glutamate. Acetyl-CoA + L-Glutamate <=> CoA + N-Acetyl-L-glutamate (R00259, EC 2.3.1.1). Catalysed by amino-acid N-acetyltransferase: HR38_00015.
Step 2: N-Acetyl-L-glutamate <=> N-Acetyl-L-glutamate 5-phosphate. ATP + N-Acetyl-L-glutamate <=> ADP + N-Acetyl-L-glutamate 5-phosphate (R02649, EC 2.7.2.8). Catalysed by acetylglutamate kinase: HR38_05920.
Step 3: N-Acetyl-L-glutamate 5-phosphate <=> N-Acetyl-L-glutamate 5-semialdehyde. N-Acetyl-L-glutamate 5-semialdehyde + Orthophosphate + NADP+ <=> N-Acetyl-L-glutamate 5-phosphate + NADPH + H+ (R03443, EC 1.2.1.38). Catalysed by N-acetyl-gamma-glutamyl-phosphate reductase: HR38_05915.
Step 4: N-Acetyl-L-glutamate 5-semialdehyde <=> N-Acetylornithine. N-Acetylornithine + 2-Oxoglutarate <=> N-Acetyl-L-glutamate 5-semialdehyde + L-Glutamate (R02283, EC 2.6.1.11). Catalysed by acetylornithine/N-succinyldiaminopimelate aminotransferase: argD.
Step 5: N-Acetylornithine <=> L-Ornithine. N-Acetylornithine + H2O <=> Acetate + L-Ornithine (R00669, EC 3.5.1.16). Catalysed by acetylornithine deacetylase: HR38_05910, HR38_17580.

Guanine ribonucleotide biosynthesis, IMP => GDP,GTP (module M00050, complete in this genome):
Step 1: IMP <=> Xanthosine 5'-phosphate. IMP + NAD+ + H2O <=> Xanthosine 5'-phosphate + NADH + H+ (R01130, EC 1.1.1.205). Catalysed by IMP dehydrogenase: HR38_25380.
Step 2: Xanthosine 5'-phosphate <=> GMP. ATP + Xanthosine 5'-phosphate + Ammonia <=> AMP + Diphosphate + GMP (R01230, EC 6.3.5.2). Catalysed by GMP synthase (glutamine-hydrolysing): HR38_18630, HR38_25035, guaA (HR38_25375). Alternatively: ATP + Xanthosine 5'-phosphate + L-Glutamine + H2O <=> AMP + Diphosphate + GMP + L-Glutamate (R01231, EC 6.3.5.2). Catalysed by GMP synthase (glutamine-hydrolysing): HR38_18630, HR38_25035, guaA.
Step 3: GMP <=> GDP. ATP + GMP <=> ADP + GDP (R00332, EC 2.7.4.8). Catalysed by guanylate kinase: gmk (HR38_04490).
Step 4: GDP <=> GTP. ATP + GDP <=> ADP + GTP (R00330, EC 2.7.4.6). Catalysed by nucleoside-diphosphate kinase: HR38_25450.

Pyrimidine ribonucleotide biosynthesis, UMP => UDP/UTP,CDP/CTP (module M00052, complete in this genome):
Step 1: UMP <=> UDP. ATP + UMP <=> ADP + UDP (R00158, EC 2.7.4.22). Catalysed by uridylate kinase: HR38_10185.
Step 2: UDP <=> UTP. ATP + UDP <=> ADP + UTP (R00156, EC 2.7.4.6). Catalysed by nucleoside-diphosphate kinase: HR38_25450.
Step 3: UTP <=> CTP. ATP + UTP + Ammonia <=> ADP + Orthophosphate + CTP (R00571, EC 6.3.4.2). Catalysed by CTP synthase: HR38_14890, pyrG (HR38_27270). Alternatively: ATP + UTP + L-Glutamine + H2O <=> ADP + Orthophosphate + CTP + L-Glutamate (R00573, EC 6.3.4.2). Catalysed by CTP synthase: HR38_14890, pyrG.
Step 4: CTP <=> CDP. ATP + CDP <=> ADP + CTP (R00570, EC 2.7.4.6). Catalysed by nucleoside-diphosphate kinase: HR38_25450.

GABA biosynthesis, prokaryotes, putrescine => GABA (module M00136, complete in this genome):
Step 1: Putrescine <=> gamma-L-Glutamylputrescine. ATP + L-Glutamate + Putrescine <=> ADP + Orthophosphate + gamma-L-Glutamylputrescine (R07414, EC 6.3.1.11). Catalysed by gamma-glutamylputrescine synthase: HR38_15455.
Step 2: gamma-L-Glutamylputrescine <=> gamma-Glutamyl-gamma-aminobutyraldehyde. gamma-L-Glutamylputrescine + H2O + Oxygen <=> gamma-Glutamyl-gamma-aminobutyraldehyde + Ammonia + Hydrogen peroxide (R07415, EC 1.4.3.-). Catalysed by gamma-glutamylputrescine oxidase: HR38_15435.
Step 3: gamma-Glutamyl-gamma-aminobutyraldehyde <=> 4-(L-gamma-Glutamylamino)butanoate. gamma-Glutamyl-gamma-aminobutyraldehyde + NAD+ + H2O <=> 4-(L-gamma-Glutamylamino)butanoate + NADH + H+ (R07417, EC 1.2.1.99). Catalysed by 4-(gamma-glutamylamino)butanal dehydrogenase: HR38_15440. Alternatively: gamma-Glutamyl-gamma-aminobutyraldehyde + NADP+ + H2O <=> 4-(L-gamma-Glutamylamino)butanoate + NADPH + H+ (R07418, EC 1.2.1.99). Catalysed by 4-(gamma-glutamylamino)butanal dehydrogenase: HR38_15440.
Step 4: 4-(L-gamma-Glutamylamino)butanoate <=> 4-Aminobutanoate. 4-(L-gamma-Glutamylamino)butanoate + H2O <=> 4-Aminobutanoate + L-Glutamate (R07419, EC 3.5.1.94). Catalysed by gamma-glutamyl-gamma-aminobutyrate hydrolase: HR38_15450.

Glucuronate degradation, glucuronate => pyruvate + glyceraldehyde-3P (module M00061, complete in this genome):
Step 1: D-Glucuronate <=> D-Fructuronate (R01482, EC 5.3.1.12). Catalysed by glucuronate isomerase: HR38_01940.
Step 2: D-Fructuronate <=> D-Mannonate. D-Mannonate + NAD+ <=> D-Fructuronate + NADH + H+ (R02454, EC 1.1.1.57). Catalysed by fructuronate reductase: HR38_10615, HR38_19805.
Step 3: D-Mannonate <=> 2-Dehydro-3-deoxy-D-gluconate. D-Mannonate <=> 2-Dehydro-3-deoxy-D-gluconate + H2O (R05606, EC 4.2.1.8). Catalysed by mannonate dehydratase: HR38_10620; mannonate dehydratase: HR38_19820, HR38_26940.
Step 4: 2-Dehydro-3-deoxy-D-gluconate <=> 2-Dehydro-3-deoxy-6-phospho-D-gluconate. ATP + 2-Dehydro-3-deoxy-D-gluconate <=> ADP + 2-Dehydro-3-deoxy-6-phospho-D-gluconate (R01541, EC 2.7.1.45). Catalysed by 2-dehydro-3-deoxygluconokinase: HR38_03840, HR38_04030.
Step 5: 2-Dehydro-3-deoxy-6-phospho-D-gluconate <=> Pyruvate + D-Glyceraldehyde 3-phosphate. 2-Dehydro-3-deoxy-6-phospho-D-gluconate <=> D-Glyceraldehyde 3-phosphate + Pyruvate (R05605, EC 4.1.2.14). Catalysed by 2-dehydro-3-deoxyphosphogluconate aldolase / (4S)-4-hydroxy-2-oxoglutarate aldolase: HR38_22155; 2-dehydro-3-deoxy-phosphogluconate aldolase: HR38_00810.

ADP-LDmanHep biosynthesis, sedoheptulose-7P => ADP-LDmanHep (module M00064, complete in this genome):
Step 1: Sedoheptulose 7-phosphate <=> D-glycero-beta-D-manno-Heptose 7-phosphate (R05645, EC 5.3.1.28). Catalysed by D-sedoheptulose 7-phosphate isomerase: gmhA (HR38_10445).
Step 2: D-glycero-beta-D-manno-Heptose 7-phosphate <=> D-glycero-beta-D-manno-Heptose 1,7-bisphosphate. ATP + D-glycero-beta-D-manno-Heptose 7-phosphate <=> ADP + D-glycero-beta-D-manno-Heptose 1,7-bisphosphate (R05646, EC 2.7.1.167). Catalysed by D-beta-D-heptose 7-phosphate kinase / D-beta-D-heptose 1-phosphate adenosyltransferase: HR38_01635.
Step 3: D-glycero-beta-D-manno-Heptose 1,7-bisphosphate <=> D-glycero-beta-D-manno-Heptose 1-phosphate. D-glycero-beta-D-manno-Heptose 1,7-bisphosphate + H2O <=> D-glycero-beta-D-manno-Heptose 1-phosphate + Orthophosphate (R05647, EC 3.1.3.82). Catalysed by D-glycero-D-manno-heptose 1,7-bisphosphate phosphatase: HR38_10340.
Step 4: D-glycero-beta-D-manno-Heptose 1-phosphate <=> ADP-D-glycero-beta-D-manno-heptose. ATP + D-glycero-beta-D-manno-Heptose 1-phosphate <=> Diphosphate + ADP-D-glycero-beta-D-manno-heptose (R05644, EC 2.7.7.70). Catalysed by D-beta-D-heptose 7-phosphate kinase / D-beta-D-heptose 1-phosphate adenosyltransferase: HR38_01635.
Step 5: ADP-D-glycero-beta-D-manno-heptose <=> ADP-L-glycero-beta-D-manno-heptose (R05176, EC 5.1.3.20). Catalysed by ADP-L-glycero-D-manno-heptose 6-epimerase: rfaD (HR38_04350).

Histidine degradation, histidine => N-formiminoglutamate => glutamate (module M00045, complete in this genome):
Step 1: L-Histidine <=> Urocanate. L-Histidine <=> Urocanate + Ammonia (R01168, EC 4.3.1.3). Catalysed by histidine ammonia-lyase: HR38_10685, HR38_13700.
Step 2: Urocanate <=> 4-Imidazolone-5-propanoate. 4-Imidazolone-5-propanoate <=> Urocanate + H2O (R02914, EC 4.2.1.49). Catalysed by urocanate hydratase: HR38_10710, HR38_13695, HR38_27770.
Step 3: 4-Imidazolone-5-propanoate <=> N-Formimino-L-glutamate. 4-Imidazolone-5-propanoate + H2O <=> N-Formimino-L-glutamate (R02288, EC 3.5.2.7). Catalysed by imidazolonepropionase: HR38_10720, HR38_13685, HR38_27760.
Step 4: N-Formimino-L-glutamate <=> N-Formyl-L-glutamate. N-Formimino-L-glutamate + H2O <=> N-Formyl-L-glutamate + Ammonia (R02286, EC 3.5.3.13). Catalysed by formimidoylglutamate deiminase: HR38_10670, HR38_27805.
Step 5: N-Formyl-L-glutamate <=> L-Glutamate. N-Formyl-L-glutamate + H2O <=> Formate + L-Glutamate (R00525, EC 3.5.1.68). Catalysed by N-formylglutamate deformylase: HR38_10725, HR38_27755.

NAD biosynthesis, aspartate => quinolinate => NAD (module M00115, complete in this genome):
Step 1: L-Aspartate <=> Iminoaspartate. L-Aspartate + Oxygen <=> Iminoaspartate + Hydrogen peroxide (R00481, EC 1.4.3.16). Catalysed by L-aspartate oxidase: HR38_25700.
Step 2: Iminoaspartate <=> Quinolinate. Quinolinate + 2 H2O + Orthophosphate <=> Iminoaspartate + Glycerone phosphate (R04292, EC 2.5.1.72). Catalysed by quinolinate synthase: HR38_13545.
Step 3: Quinolinate <=> Nicotinate D-ribonucleotide. Nicotinate D-ribonucleotide + Diphosphate + CO2 <=> Quinolinate + 5-Phospho-alpha-D-ribose 1-diphosphate (R03348, EC 2.4.2.19). Catalysed by nicotinate-nucleotide pyrophosphorylase (carboxylating): HR38_09740.
Step 4: Nicotinate D-ribonucleotide <=> Deamino-NAD+. ATP + Nicotinate D-ribonucleotide <=> Diphosphate + Deamino-NAD+ (R03005, EC 2.7.7.1, 2.7.7.18). Catalysed by nicotinate-nucleotide adenylyltransferase: HR38_12990; HTH-type transcriptional regulator, transcriptional repressor of NAD biosynthesis genes: HR38_09080.
Step 5: Deamino-NAD+ <=> NAD+. ATP + Deamino-NAD+ + Ammonia <=> AMP + Diphosphate + NAD+ (R00189, EC 6.3.1.5). Catalysed by NAD+ synthase: nadE (HR38_16475).

Pantothenate biosynthesis, valine/L-aspartate => pantothenate (module M00119, complete in this genome):
Step 1: L-Valine <=> 3-Methyl-2-oxobutanoic acid. Reaction R01214 (HR38_06035, HR38_15035, HR38_29705), as in step 5 of module M00019.
Step 2: 3-Methyl-2-oxobutanoic acid <=> 2-Dehydropantoate. 5,10-Methylenetetrahydrofolate + 3-Methyl-2-oxobutanoic acid + H2O <=> Tetrahydrofolate + 2-Dehydropantoate (R01226, EC 2.1.2.11). Catalysed by 3-methyl-2-oxobutanoate hydroxymethyltransferase: panB (HR38_09945).
Step 3: 2-Dehydropantoate <=> (R)-Pantoate. (R)-Pantoate + NADP+ <=> 2-Dehydropantoate + NADPH + H+ (R02472, EC 1.1.1.169). Catalysed by 2-dehydropantoate 2-reductase: HR38_11385, HR38_19180.
Step 4: New starting compound: L-Aspartate <=> beta-Alanine. L-Aspartate <=> beta-Alanine + CO2 (R00489, EC 4.1.1.11). Catalysed by aspartate 1-decarboxylase: HR38_09935.
Step 5: (R)-Pantoate + beta-Alanine <=> Pantothenate. ATP + (R)-Pantoate + beta-Alanine <=> AMP + Diphosphate + Pantothenate (R02473, EC 6.3.2.1). Catalysed by pantoate--beta-alanine ligase: panC (HR38_09940).

Coenzyme A biosynthesis, pantothenate => CoA (module M00120, complete in this genome):
Step 1: Pantothenate <=> D-4'-Phosphopantothenate. ATP + Pantothenate <=> ADP + D-4'-Phosphopantothenate (R03018, EC 2.7.1.33). Catalysed by type I pantothenate kinase: HR38_06500.
Step 2: D-4'-Phosphopantothenate <=> (R)-4'-Phosphopantothenoyl-L-cysteine. CTP + D-4'-Phosphopantothenate + L-Cysteine <=> CMP + Diphosphate + (R)-4'-Phosphopantothenoyl-L-cysteine (R04231, EC 6.3.2.5). Catalysed by phosphopantothenoylcysteine decarboxylase / phosphopantothenate---cysteine ligase: HR38_04440.
Step 3: (R)-4'-Phosphopantothenoyl-L-cysteine <=> Pantetheine 4'-phosphate. (R)-4'-Phosphopantothenoyl-L-cysteine <=> Pantetheine 4'-phosphate + CO2 (R03269, EC 4.1.1.36). Catalysed by phosphopantothenoylcysteine decarboxylase / phosphopantothenate---cysteine ligase: HR38_04440.
Step 4: Pantetheine 4'-phosphate <=> Dephospho-CoA. ATP + Pantetheine 4'-phosphate <=> Diphosphate + Dephospho-CoA (R03035, EC 2.7.7.3). Catalysed by pantetheine-phosphate adenylyltransferase: coaD (HR38_04415).
Step 5: Dephospho-CoA <=> CoA. ATP + Dephospho-CoA <=> ADP + CoA (R00130, EC 2.7.1.24). Catalysed by dephospho-CoA kinase: coaE (HR38_09715).

Biotin biosynthesis, pimeloyl-ACP/CoA => biotin (module M00123, complete in this genome):
Step 1: Pimeloyl-[acyl-carrier protein] <=> 8-Amino-7-oxononanoate. Pimeloyl-[acyl-carrier protein] + L-Alanine <=> 8-Amino-7-oxononanoate + Acyl-carrier protein + CO2 (R10124, EC 2.3.1.47). Catalysed by 8-amino-7-oxononanoate synthase: HR38_13725.
Step 2: New starting compound: Pimeloyl-CoA <=> 8-Amino-7-oxononanoate. Pimeloyl-CoA + L-Alanine <=> 8-Amino-7-oxononanoate + CoA + CO2 (R03210, EC 2.3.1.47). Catalysed by 8-amino-7-oxononanoate synthase: HR38_13725.
Step 3: 8-Amino-7-oxononanoate <=> 7,8-Diaminononanoate. S-Adenosyl-L-methionine + 8-Amino-7-oxononanoate <=> S-Adenosyl-4-methylthio-2-oxobutanoate + 7,8-Diaminononanoate (R03231, EC 2.6.1.62). Catalysed by adenosylmethionine---8-amino-7-oxononanoate aminotransferase: HR38_13715.
Step 4: 7,8-Diaminononanoate <=> Dethiobiotin. ATP + 7,8-Diaminononanoate + CO2 <=> ADP + Orthophosphate + Dethiobiotin (R03182, EC 6.3.3.3). Catalysed by dethiobiotin synthetase: bioD (HR38_13735), HR38_19875.
Step 5: Dethiobiotin <=> Biotin. Dethiobiotin + Sulfur donor + 2 S-Adenosyl-L-methionine + 2 e- + 2 H+ <=> Biotin + 2 L-Methionine + 2 5'-Deoxyadenosine (R01078, EC 2.8.1.6). Catalysed by biotin synthase: HR38_13720.

Homoprotocatechuate degradation, homoprotocatechuate => 2-oxohept-3-enedioate (module M00533, complete in this genome):
Step 1: 3,4-Dihydroxyphenylacetate <=> 2-Hydroxy-5-carboxymethylmuconate semialdehyde. 3,4-Dihydroxyphenylacetate + Oxygen <=> 2-Hydroxy-5-carboxymethylmuconate semialdehyde (R03303, EC 1.13.11.15). Catalysed by 3,4-dihydroxyphenylacetate 2,3-dioxygenase: HR38_08770.
Step 2: 2-Hydroxy-5-carboxymethylmuconate semialdehyde <=> 5-Carboxymethyl-2-hydroxymuconate. 2-Hydroxy-5-carboxymethylmuconate semialdehyde + NAD+ + H2O <=> 5-Carboxymethyl-2-hydroxymuconate + NADH + H+ (R04418, EC 1.2.1.60). Catalysed by 5-carboxymethyl-2-hydroxymuconic-semialdehyde dehydrogenase: HR38_08775.
Step 3: 5-Carboxymethyl-2-hydroxymuconate <=> 5-Carboxy-2-oxohept-3-enedioate (R04379, EC 5.3.3.10). Catalysed by 5-carboxymethyl-2-hydroxymuconate isomerase: HR38_08765.
